Carbapenem biosynthesis - Listeria monocytogenes WSLC1042 (serotype 4b)
KEGG pathway lmox00332
Organism: Listeria monocytogenes WSLC1042 (serotype 4b) (Prokaryotes > Bacteria > Bacilli > Listeria)
Derived from the reference map by orthology, which does not show that the pathway is active here.
Class: Metabolism > Biosynthesis of other secondary metabolites

Reactions:
  L-Glutamate => L-Glutamyl 5-phosphate. ATP + L-Glutamate <=> ADP + L-Glutamyl 5-phosphate (R00239, EC 2.7.2.11). Catalysed by glutamate 5-kinase: AX24_03750.
  L-Glutamyl 5-phosphate => L-Glutamate 5-semialdehyde. L-Glutamate 5-semialdehyde + Orthophosphate + NADP+ <=> L-Glutamyl 5-phosphate + NADPH + H+ (R03313, EC 1.2.1.41). Catalysed by glutamate-5-semialdehyde dehydrogenase: proA (AX24_03745).
